Pathway: Sulfur cycle - Nocardia sputorum
KEGG pathway nspu01320
Organism: Nocardia sputorum (Prokaryotes > Bacteria > Actinomycetota > Nocardia)
Projected from a reference pathway through KEGG orthologs, so not all of it need apply to this organism.
Class: Pathway map

Sulfur is one of the six most common chemical elements CHNOPS that constitute living organisms. This map shows a biogeochemical cycle of sulfur compounds and how different microorganisms are responsible for chemical transformations under different environments including atmospheric, hydrospheric and lithospheric environments. Details of chemical reactions and responsible enzymes are shown in map00920 for Sulfur metabolism. Here chemical transformations are represented by KEGG modules, including sulfur reduction from elemental sulfur to hydrogen sulfide by sulfur-reducing bacteria and archaea, sulfide oxidation from hydrogen sulfide to elemental sulfur by sulfur-oxidizing phototrophs, sulfur oxidataion from thiosulfate to sulfate by sulfur-oxidizing chemotrophs, dissimilatory sulfate reduction by sulfate-reducing bacteria and archaea, and assimilatory sulfate reduction by both prokaryotes and eukaryotes excluding animals.

Assimilatory sulfate reduction, sulfate => H2S (module M00176, complete in this genome):
1) Sulfate => Adenylyl sulfate. ATP + Sulfate <=> Diphosphate + Adenylyl sulfate (R00529, EC 2.7.7.4). Catalysed by bifunctional enzyme CysN/CysC: IFM12276_30590, cysC (IFM12276_37730); sulfate adenylyltransferase subunit 1: IFM12276_47820; sulfate adenylyltransferase subunit 2: cysD_1 (IFM12276_30580), cysD_2 (IFM12276_37720), IFM12276_47810.
2) Adenylyl sulfate => 3'-Phosphoadenylyl sulfate. ATP + Adenylyl sulfate <=> ADP + 3'-Phosphoadenylyl sulfate (R00509, EC 2.7.1.25). Catalysed by bifunctional enzyme CysN/CysC: IFM12276_30590, cysC.
3) 3'-Phosphoadenylyl sulfate => Sulfite. Thioredoxin + 3'-Phosphoadenylyl sulfate <=> Thioredoxin disulfide + Sulfite + Adenosine 3',5'-bisphosphate (R02021, EC 1.8.4.8). Catalysed by phosphoadenosine phosphosulfate reductase: cysH (IFM12276_47800).
4) Sulfite => Hydrogen sulfide. Hydrogen sulfide + 3 NADP+ + 3 H2O <=> Sulfite + 3 NADPH + 3 H+ (R00858, EC 1.8.1.2). Catalysed by sulfite reductase (NADPH) flavoprotein alpha-component: IFM12276_56960. Alternatively: Hydrogen sulfide + 6 Oxidized ferredoxin + 3 H2O <=> Sulfite + 6 Reduced ferredoxin + 6 H+ (R00859, EC 1.8.7.1). Catalysed by sulfite reductase (ferredoxin): IFM12276_47790.

Further reactions:
- Hydrogen sulfide => L-Cysteine. O-Acetyl-L-serine + Hydrogen sulfide <=> L-Cysteine + Acetate (R00897, EC 2.5.1.47). Catalysed by cysteine synthase: IFM12276_57160.

Modules complete in this genome:
- Assimilatory sulfate reduction, sulfate => H2S (M00176)
